# Mismatch repair - Rickettsia prowazekii BuV67-CWPP
KEGG pathway rpo03430
Organism: Rickettsia prowazekii BuV67-CWPP (Prokaryotes > Bacteria > Alphaproteobacteria > Rickettsia)
Derived from the reference map by orthology, which does not show that the pathway is active here.
Class: Genetic Information Processing > Replication and repair

DNA mismatch repair (MMR) is a highly conserved biological pathway that plays a key role in maintaining genomic stability. MMR corrects DNA mismatches generated during DNA replication, thereby preventing mutations from becoming permanent in dividing cells. MMR also suppresses homologous recombination and was recently shown to play a role in DNA damage signaling. Defects in MMR are associated with genome-wide instability, predisposition to certain types of cancer including HNPCC, resistance to certain chemotherapeutic agents, and abnormalities in meiosis and sterility in mammalian systems. The Escherichia coli MMR pathway has been extensively studied and is well characterized. In E. coli, the mismatch-activated MutS-MutL-ATP complex licenses MutH to incise the nearest unmethylated GATC sequence. UvrD and an exonuclease generate a gap. This gap is filled by pol III and DNA ligase. The GATC sites are then methylated by Dam. Several human MMR proteins have been identified based on their homology to E. coli MMR proteins. These include human homologs of MutS and MutL. Although E. coli MutS and MutL proteins are homodimers, human MutS and MutL homologs are heterodimers. The role of hemimethylated dGATC sites as a signal for strand discrimination is not conserved from E. coli to human. Human MMR is presumed to be nick-directed in vivo, and is thought to discriminate daughter and template strands using a strand-specific nick.

## Genes
  MA1_01445: DNA mismatch repair protein MutS [K03555]
  mutL (MA1_04250): DNA mismatch repair protein [K03572]
  MA1_02175: DNA helicase II [K03657; EC 5.6.2.4]
  xseA (MA1_03235): exodeoxyribonuclease VII large subunit [K03601; EC 3.1.11.6]
  MA1_01700: exodeoxyribonuclease VII small subunit [K03602; EC 3.1.11.6]
  MA1_02530: single-stranded-DNA-specific exonuclease RecJ [K07462; EC 3.1.-.-]
  MA1_04045: single-stranded DNA-binding protein [K03111]
  dnaE (MA1_03765): DNA polymerase III subunit alpha [K02337; EC 2.7.7.7]
  MA1_02035: DNA polymerase III subunit beta [K02338; EC 2.7.7.7]
  MA1_04185: DNA polymerase III subunits gamma and tau [K02343; EC 2.7.7.7]
  holA (MA1_00920): DNA polymerase III subunit delta [K02340; EC 2.7.7.7]
  MA1_00830: DNA polymerase III subunit delta' [K02341; EC 2.7.7.7]
  MA1_03535: DNA polymerase III subunit epsilon [K02342; EC 2.7.7.7]
  MA1_04220: DNA polymerase III subunit chi [K02339; EC 2.7.7.7]
  ligA (MA1_03490): NAD-dependent DNA ligase LigA [K01972; EC 6.5.1.2]
